Purine catabolism in Ruminococcus albus 7
Subsystem of AGORA2 Ruminococcus albus 7, a genome-scale metabolic model of Ruminococcus albus 7, version 2.01. It holds 9 reactions and 5 genes.

- 5-amino-1-(5-phospho-D-ribosyl)imidazole-4-carboxylate + proton => 5-amino-1-(5-phospho-D-ribosyl)imidazole + Carbon dioxide in the cytosol. 5aizc decarboxylase (EC 4.1.1.21), encoded by (g.242552.CDS.386 and unknown gene) or g.242552.CDS.386.
- Adenosine + Water + proton => Inosine + Ammonium in the cytosol. Adenosine Deaminase (EC 3.5.4.4), encoded by g.242552.CDS.1502 or g.242552.CDS.3548.
- Inosine + hydrogenphosphate <=> Hypoxanthine + alpha-D-Ribose 1-phosphate in the cytosol. Purine-Nucleoside Phosphorylase (Inosine) (EC 2.4.2.1, 2.4.2.15), encoded by g.242552.CDS.1813.
- Deoxyinosine + hydrogenphosphate <=> 2-Deoxy-D-ribose 1-phosphate + Hypoxanthine in the cytosol. Purine-Nucleoside Phosphorylase (Deoxyinosine) (EC 2.4.2.1, 2.4.2.4), encoded by g.242552.CDS.1813.
- 2-deoxyadenosine + hydrogenphosphate <=> 2-Deoxy-D-ribose 1-phosphate + Adenine in the cytosol. Purine-Nucleoside Phosphorylase (Deoxyadenosine) (EC 2.4.2.1), encoded by g.242552.CDS.1813.
- Deoxyguanosine + hydrogenphosphate <=> 2-Deoxy-D-ribose 1-phosphate + Guanine in the cytosol. Purine-Nucleoside Phosphorylase (Deoxyguanosine) (EC 2.4.2.1, 2.4.2.4), encoded by g.242552.CDS.1813.
- Guanine + Water + proton => Ammonium + Xanthine in the cytosol. Guanine Deaminase (EC 3.5.4.3), encoded by g.242552.CDS.3548 or g.242552.CDS.1502.
- Diphosphate + Xanthosine 5-phosphate <=> 5-Phospho-alpha-D-ribose 1-diphosphate + Xanthine in the cytosol. Xanthine phosphoribosyltransferase, reversible (EC 2.4.2.22, 2.4.2.8), encoded by g.242552.CDS.3872.
- Guanosine + hydrogenphosphate <=> Guanine + alpha-D-Ribose 1-phosphate in the cytosol. Purine-Nucleoside Phosphorylase (Guanosine) (EC 2.4.2.1, 2.4.2.15), encoded by g.242552.CDS.1813.

Genes: g.242552.CDS.386, g.242552.CDS.1502, g.242552.CDS.3548, g.242552.CDS.1813, g.242552.CDS.3872